One subsystem of HalomonasProkkamodelV1 (EnuhBlaise/Halomonas-elongata-Genome-Scale-Model), a genome-scale metabolic model of an organism or community that the file does not name: 5 reactions and 4 genes.
The model file names no subsystems; reactions are grouped by the subsystem or pathway that their identifiers have in BiGG, VMH, KEGG or MetaCyc, so a group may be only a fragment of its pathway.

reaction | equation | compartment | EC | gene rule | PMID
Acyl Carrier Protein Synthase | Coenzyme A + H2O → 2 H+ + Pantetheine 4'-phosphate + Adenosine 3',5'-bisphosphate | cytosol | 3.6.1.- | JKPJFFLP_03328 | -
Hydroxymethylpyrimidine kinase (CTP) | 4-Amino-5-hydroxymethyl-2-methylpyrimidine + CTP → 4-Amino-2-methyl-5-phosphomethylpyrimidine + CDP + H+ | cytosol | - | JKPJFFLP_03264 | -
Hydroxymethylpyrimidine kinase (UTP) | 4-Amino-5-hydroxymethyl-2-methylpyrimidine + UTP → 4-Amino-2-methyl-5-phosphomethylpyrimidine + H+ + UDP | cytosol | - | JKPJFFLP_03264 | -
Hydroxymethylpyrimidine kinase (GTP) | 4-Amino-5-hydroxymethyl-2-methylpyrimidine + GTP → 4-Amino-2-methyl-5-phosphomethylpyrimidine + GDP + H+ | cytosol | - | JKPJFFLP_03264 | -
Phosphopantothenate-cysteine ligase | D-4'-Phosphopantothenate + CTP + L-Cysteine → N-((R)-4-Phosphopantothenoyl)-L-cysteine + CDP + H+ + Phosphate | cytosol | 6.3.2.5 | JKPJFFLP_01368 or JKPJFFLP_02709 | -

Genes: JKPJFFLP_03328, JKPJFFLP_03264, JKPJFFLP_01368, JKPJFFLP_02709

Subsystem: Vitamins and Cofactor Biosynthesis